Citric acid cycle in Staphylococcus aureus subsp aureus Btn1260
Subsystem of AGORA2 Staphylococcus aureus subsp aureus Btn1260, a genome-scale metabolic model of Staphylococcus aureus subsp aureus Btn1260, version 2.01. It holds 22 reactions and 22 genes.

reaction | equation | compartment | EC | gene rule | PMID
aconitase (half-reaction A, Citrate hydro-lyase) | Citrate <=> cis-Aconitate + H2O | cytosol | 4.2.1.3 | SDAG_RS10775 and unknown gene | -
aconitase (half-reaction B, Isocitrate hydro-lyase) | cis-Aconitate + H2O <=> Isocitrate | cytosol | 4.2.1.3 | unknown gene and SDAG_RS10775 | -
isocitrate dehydrogenase NAD irreversible | Isocitrate + NAD+ => 2-Oxoglutarate + CO2 + NADH | cytosol | - | - | -
2-oxoglutarate synthase (rev) | CO2 + Reduced ferredoxin + Succinyl-CoA <=> 2-Oxoglutarate + CoA + Oxidized ferredoxin + H+ | cytosol | 1.2.7.3 | 585148.3.778_14.peg | -
2-oxoglutarate dehydrogenase | 2-Oxoglutarate + H+ + Thiamine diphosphate => 3-Carboxy-1-hydroxypropyl-ThPP + CO2 | cytosol | 1.2.4.2 | 585148.3.931_12.peg or 585148.3.932_11.peg | -
3-Carboxy-1-hydroxypropyl-ThPP:lipoamide | 3-Carboxy-1-hydroxypropyl-ThPP + lipoamide <=> S-Succinyldihydrolipoamide + Thiamine diphosphate | cytosol | 1.2.4.2 | 585148.3.931_12.peg or 585148.3.932_11.peg | -
Isocitrate Dehydrogenase (NADP) | Isocitrate + NADP+ => 2-Oxoglutarate + CO2 + NADPH | cytosol | 1.1.1.42 | 585148.3.1273_7.peg | -
Oxaloacetate synthase, reversible | Citrate + CoA + H+ <=> Acetyl-CoA + H2O + Oxaloacetate | cytosol | 2.3.3.1, 2.3.3.3, 4.1.3.7 | 585148.3.1274.peg | -
Malate Dehydrogenase | L-malate + NAD+ <=> H+ + NADH + Oxaloacetate | cytosol | 1.1.1.299, 1.1.1.37 | 585148.3.2388_38.peg or 585148.3.2696_38.peg | -
phosphoenolpyruvate carboxykinase | ATP + Oxaloacetate => ADP + CO2 + Phosphoenolpyruvate | cytosol | 4.1.1.49 | 585148.3.1372_20.peg | -
succinate dehyrdogenase | FADH2 + Ubiquinone-8 <=> FAD + Ubiquinol-8 | cytosol | 1.3.99.1 | (SDAG_RS09690 and SDAG_RS09695) or SDAG_RS09685 | -
fumarate reductase | Fumarate + Ubiquinol-8 => Ubiquinone-8 + Succinate | cytosol | 1.3.99.1 | - | -
succinate dehydrogenase | FAD + Succinate <=> FADH2 + Fumarate | cytosol | 1.3.5.2 | SDAG_RS09685 and SDAG_RS09695 and SDAG_RS09690 | -
Fumarase | Fumarate + H2O <=> L-malate | cytosol | 4.2.1.2 | 585148.3.1443_36.peg | -
(S)-Malate:FAD oxidoreductase, irreversible | FAD + L-malate => FADH2 + Oxaloacetate | cytosol | - | SDAG_RS17020 or SDAG_RS15900 | -
Malate dehydrogenase (ubiquinone 8 as acceptor) | L-malate + Ubiquinone-8 => Oxaloacetate + Ubiquinol-8 | cytosol | 1.1.5.4 | 585148.3.2153_40.peg | -
Malate dehydrogenase (menaquinone 8 as acceptor) | L-malate + Menaquinone 8 => Menaquinol 8 + Oxaloacetate | cytosol | 1.1.5.4 | 585148.3.2153_40.peg | -
malic enzyme (NAD) | L-malate + NAD+ => CO2 + NADH + Pyruvate | cytosol | 1.1.1.38 | SDAG_RS08280 | -
succinate dehydrogenase (irreversible) | Ubiquinone-8 + Succinate => Fumarate + Ubiquinol-8 | cytosol | 1.3.5.2 | 585148.3.633_32.peg or 585148.3.634_27.peg or 585148.3.635_28.peg | -
succinate dehydrogenase (irreversible) (menaquinone8) | Menaquinone 8 + Succinate => Fumarate + Menaquinol 8 | cytosol | - | 585148.3.633_32.peg or 585148.3.634_27.peg or 585148.3.635_28.peg | -
succinyl-CoA synthetase (ADP-forming) | ATP + CoA + Succinate <=> ADP + phosphate + Succinyl-CoA | cytosol | 6.2.1.5 | 585148.3.734_21.peg or 585148.3.735_20.peg | -
succinyl-CoA:enzyme N6-(dihydrolipoyl)lysine S-succinyltransferase, irreversible | dihydrolipoamide + Succinyl-CoA => S-Succinyldihydrolipoamide + CoA | cytosol | - | 585148.3.931_12.peg or 585148.3.932_11.peg | -